A KEGG organism pathway
Organism: Aliiglaciecola sp. LCG003 (Prokaryotes > Bacteria > other Gammaproteobacteria > Aliiglaciecola) (part 2 of 2)
The steps and any description are KEGG's general ones. This genome's genes are matched to them by orthology.

[Further reactions]
D-Ribose 5-phosphate <=> 5-Phospho-alpha-D-ribose 1-diphosphate. ATP + D-Ribose 5-phosphate <=> AMP + 5-Phospho-alpha-D-ribose 1-diphosphate (R01049, EC 2.7.6.1). Catalysed by ribose-phosphate pyrophosphokinase: QR722_12995.
Glutaconyl-1-CoA <=> Crotonoyl-CoA. Glutaconyl-1-CoA <=> Crotonoyl-CoA + CO2 (R03028, EC 1.3.8.6, 7.2.4.5). Catalysed by carboxybiotin decarboxylase: QR722_13640.
L-Serine <=> O-Acetyl-L-serine. L-Serine + Acetyl-CoA <=> O-Acetyl-L-serine + CoA (R00586, EC 2.3.1.30). Catalysed by serine O-acetyltransferase: cysE (QR722_01070), cysE (QR722_05525).
Hydrogen sulfide + O-Acetyl-L-serine <=> Acetate + L-Cysteine. O-Acetyl-L-serine + Hydrogen sulfide <=> L-Cysteine + Acetate (R00897, EC 2.5.1.47). Catalysed by cysteine synthase: cysK (QR722_10355), cysK (QR722_15125).
L-Serine <=> 5,10-Methylenetetrahydromethanopterin. L-Serine + 5,6,7,8-Tetrahydromethanopterin <=> 5,10-Methylenetetrahydromethanopterin + Glycine + H2O (R09099, EC 2.1.2.1). Catalysed by glycine hydroxymethyltransferase: glyA.
2-Phospho-D-glycerate <=> 3-Phospho-D-glycerate (R01518, EC 5.4.2.11, 5.4.2.12). Catalysed by 2,3-bisphosphoglycerate-independent phosphoglycerate mutase: gpmM (QR722_03070); 2,3-bisphosphoglycerate-dependent phosphoglycerate mutase: QR722_02730.
alpha-D-Glucose 6-phosphate <=> beta-D-Fructose 6-phosphate (R02740, EC 5.3.1.9). Catalysed by glucose-6-phosphate isomerase: pgi.
Homogentisate <=> 4-Maleylacetoacetate. Homogentisate + Oxygen <=> 4-Maleylacetoacetate (R02519, EC 1.13.11.5). Catalysed by homogentisate 1,2-dioxygenase: QR722_13565.
4-Maleylacetoacetate <=> 4-Fumarylacetoacetate (R03181, EC 5.2.1.2). Catalysed by maleylacetoacetate isomerase: maiA (QR722_13555).
4-Hydroxybenzoate <=> Phenol. 4-Hydroxybenzoate <=> Phenol + CO2 (R01238, EC 4.1.1.61). Catalysed by flavin prenyltransferase: QR722_01125.
3,4-Dihydroxybenzoate <=> 4-Carboxy-2-hydroxymuconate semialdehyde. 3,4-Dihydroxybenzoate + Oxygen <=> 4-Carboxy-2-hydroxymuconate semialdehyde (R01632, EC 1.13.11.8). Catalysed by protocatechuate 4,5-dioxygenase, alpha chain: ligA (QR722_00525); protocatechuate 4,5-dioxygenase, beta chain: QR722_00530.
Formate <=> CO2. Formate + Coenzyme F420 <=> CO2 + Reduced coenzyme F420 (R10797, EC 1.17.98.3). Catalysed by formate dehydrogenase (coenzyme F420) alpha subunit: fdhF.
4-Hydroxybenzoate <=> 3,4-Dihydroxybenzoate. 4-Hydroxybenzoate + Oxygen + NADPH + H+ <=> 3,4-Dihydroxybenzoate + NADP+ + H2O (R01298, EC 1.14.13.2). Catalysed by p-hydroxybenzoate 3-monooxygenase: pobA (QR722_00490).
S-(Hydroxymethyl)glutathione <=> S-Formylglutathione. S-(Hydroxymethyl)glutathione + NAD+ <=> S-Formylglutathione + NADH + H+ (R06983, EC 1.1.1.284). Catalysed by S-(hydroxymethyl)glutathione dehydrogenase / alcohol dehydrogenase: QR722_05390.
S-Formylglutathione <=> Formate. S-Formylglutathione + H2O <=> Formate + Glutathione (R00527, EC 3.1.2.12). Catalysed by S-formylglutathione hydrolase: fghA (QR722_05385).
L-Aspartate 4-semialdehyde <=> (2S,4S)-4-Hydroxy-2,3,4,5-tetrahydrodipicolinate. L-Aspartate 4-semialdehyde + Pyruvate <=> (2S,4S)-4-Hydroxy-2,3,4,5-tetrahydrodipicolinate + H2O (R10147, EC 4.3.3.7). Catalysed by 4-hydroxy-tetrahydrodipicolinate synthase: dapA (QR722_09010).
2-Hydroxy-5-carboxymethylmuconate semialdehyde <=> 5-Carboxymethyl-2-hydroxymuconate. 2-Hydroxy-5-carboxymethylmuconate semialdehyde + NADP+ + H2O <=> 5-Carboxymethyl-2-hydroxymuconate + NADPH + H+ (R04419, EC 1.1.1.312). Catalysed by 2-hydroxy-4-carboxymuconate semialdehyde hemiacetal dehydrogenase: QR722_00535.
3-Hydroxypimeloyl-CoA <=> 3-Oxopimeloyl-CoA. 3-Hydroxypimeloyl-CoA + NAD+ <=> 3-Oxopimeloyl-CoA + NADH + H+ (R05305, EC 1.1.1.35). Catalysed by 3-hydroxyacyl-CoA dehydrogenase / enoyl-CoA hydratase / 3-hydroxybutyryl-CoA epimerase: fadJ, QR722_06345; 3-hydroxyacyl-CoA dehydrogenase / enoyl-CoA hydratase / 3-hydroxybutyryl-CoA epimerase / enoyl-CoA isomerase: fadB; 3-hydroxyacyl-CoA dehydrogenase: QR722_06810.
3-Oxopimeloyl-CoA <=> Glutaryl-CoA. 3-Oxopimeloyl-CoA + CoA <=> Glutaryl-CoA + Acetyl-CoA (R05586, EC 2.3.1.16). Catalysed by acetyl-CoA acyltransferase: fadI, fadA.
Xanthine <=> Urate. Xanthine + NAD+ + H2O <=> Urate + NADH + H+ (R02103, EC 1.17.1.4). Catalysed by xanthine dehydrogenase YagR molybdenum-binding subunit: QR722_12120; xanthine dehydrogenase YagS FAD-binding subunit: QR722_12125; xanthine dehydrogenase small subunit: xdhA (QR722_09375); xanthine dehydrogenase large subunit: xdhB (QR722_09370); xanthine dehydrogenase YagT iron-sulfur-binding subunit: QR722_12130.
5-Hydroxyisourate <=> 5-Hydroxy-2-oxo-4-ureido-2,5-dihydro-1H-imidazole-5-carboxylate. 5-Hydroxyisourate + H2O <=> 5-Hydroxy-2-oxo-4-ureido-2,5-dihydro-1H-imidazole-5-carboxylate (R06601, EC 3.5.2.17). Catalysed by 5-hydroxyisourate hydrolase: uraH (QR722_09355).
5-Hydroxy-2-oxo-4-ureido-2,5-dihydro-1H-imidazole-5-carboxylate <=> (S)-Allantoin. 5-Hydroxy-2-oxo-4-ureido-2,5-dihydro-1H-imidazole-5-carboxylate <=> (S)-Allantoin + CO2 (R06604, EC 4.1.1.97). Catalysed by 2-oxo-4-hydroxy-4-carboxy-5-ureidoimidazoline decarboxylase: uraD (QR722_09360).
(S)-Allantoin <=> Allantoate. (S)-Allantoin + H2O <=> Allantoate (R02425, EC 3.5.2.5). Catalysed by allantoinase: puuE (QR722_09385).
Ammonia <=> L-Glutamine. ATP + L-Glutamate + Ammonia <=> ADP + Orthophosphate + L-Glutamine (R00253, EC 6.3.1.2). Catalysed by glutamine synthetase: glnA (QR722_16560).
Allantoate <=> (S)-Ureidoglycine. Allantoate + H2O <=> (S)-Ureidoglycine + Ammonia + CO2 (R02423, EC 3.5.3.9). Catalysed by allantoate deiminase: QR722_09415.
Acrylic acid <=> Acrylamide. Acrylic acid + Ammonia <=> Acrylamide + H2O (R05551, EC 3.5.1.4). Catalysed by amidase: QR722_09435.
3'-Phosphoadenylyl sulfate <=> Adenylyl sulfate. 3'-Phosphoadenylyl sulfate + H2O <=> Adenylyl sulfate + Orthophosphate (R00508, EC 3.1.3.7). Catalysed by 3'(2'), 5'-bisphosphate nucleotidase: cysQ (QR722_13045), cysQ (QR722_18590).
Hydrogen sulfide <=> Polysulfide. n Hydrogen sulfide + n Quinone <=> Polysulfide + n Hydroquinone (R10152, EC 1.8.5.4). Catalysed by sulfide:quinone oxidoreductase: QR722_07090.
Thiosulfate <=> Sulfite. Thiosulfate + Cyanide ion <=> Sulfite + Thiocyanate (R01931, EC 2.8.1.1). Catalysed by thiosulfate/3-mercaptopyruvate sulfurtransferase: QR722_09405; thiosulfate sulfurtransferase: glpE (QR722_00355).
Parapyruvate <=> Pyruvate. Parapyruvate <=> 2 Pyruvate (R00008, EC 4.1.3.17). Catalysed by 4-hydroxy-4-methyl-2-oxoglutarate aldolase: QR722_00505, QR722_02040.
D-Glucose 1-phosphate <=> UDP-glucose. UTP + D-Glucose 1-phosphate <=> Diphosphate + UDP-glucose (R00289, EC 2.7.7.9). Catalysed by UTP--glucose-1-phosphate uridylyltransferase: galU (QR722_05065).
UDP-glucose <=> UDP-glucuronate. UDP-glucose + H2O + 2 NAD+ <=> UDP-glucuronate + 2 NADH + 2 H+ (R00286, EC 1.1.1.22). Catalysed by UDPglucose 6-dehydrogenase: QR722_05060.
4-Carboxy-4-hydroxy-2-oxoadipate <=> Pyruvate + Oxaloacetate. 4-Carboxy-4-hydroxy-2-oxoadipate <=> Oxaloacetate + Pyruvate (R00350, EC 4.1.3.17). Catalysed by 4-hydroxy-4-methyl-2-oxoglutarate aldolase: QR722_00505, QR722_02040.
O-Phospho-L-serine <=> L-Serine. O-Phospho-L-serine + H2O <=> L-Serine + Orthophosphate (R00582, EC 3.1.3.3). Catalysed by phosphoserine phosphatase: serB (QR722_05515).
(R)-Lactate <=> Pyruvate. (R)-Lactate + NAD+ <=> Pyruvate + NADH + H+ (R00704, EC 1.1.1.28). Catalysed by D-lactate dehydrogenase: QR722_09935, QR722_10875.
Ethanol <=> Acetaldehyde. Ethanol + NAD+ <=> Acetaldehyde + NADH + H+ (R00754, EC 1.1.1.1). Catalysed by S-(hydroxymethyl)glutathione dehydrogenase / alcohol dehydrogenase: QR722_05390; alcohol dehydrogenase, propanol-preferring: adhP (QR722_10930).
D-Fructose 1-phosphate <=> Glycerone phosphate. D-Fructose 1-phosphate <=> Glycerone phosphate + D-Glyceraldehyde (R02568, EC 4.1.2.13). Catalysed by fructose-bisphosphate aldolase, class I: QR722_15040.
alpha-D-Glucose <=> beta-D-Glucose (R01602, EC 5.1.3.3). Catalysed by aldose 1-epimerase: QR722_15545.
beta-D-Glucose <=> beta-D-Glucose 6-phosphate. ATP + beta-D-Glucose <=> ADP + beta-D-Glucose 6-phosphate (R01600, EC 2.7.1.2). Catalysed by glucokinase: QR722_08725.
alpha-D-Glucose <=> alpha-D-Glucose 6-phosphate. ATP + alpha-D-Glucose <=> ADP + alpha-D-Glucose 6-phosphate (R01786, EC 2.7.1.2). Catalysed by glucokinase: QR722_08725.
D-Glucose 1-phosphate <=> alpha-D-Glucose 6-phosphate (R00959, EC 5.4.2.2). Catalysed by phosphoglucomutase: pgm (QR722_12900).
Butanoyl-CoA <=> Crotonoyl-CoA. Butanoyl-CoA + NAD+ <=> Crotonoyl-CoA + NADH + H+ (R01171, EC 1.3.1.44). Catalysed by enoyl-[acyl-carrier protein] reductase / trans-2-enoyl-CoA reductase (NAD+): QR722_16965.
Pyridoxamine <=> Pyridoxal. Pyridoxamine + H2O + Oxygen <=> Pyridoxal + Ammonia + Hydrogen peroxide (R01710, EC 1.4.3.5). Catalysed by pyridoxamine 5'-phosphate oxidase: QR722_02355, pdxH (QR722_05495).
Pyridoxine <=> Pyridoxal. Pyridoxine + Oxygen <=> Pyridoxal + Hydrogen peroxide (R01711, EC 1.4.3.5). Catalysed by pyridoxamine 5'-phosphate oxidase: QR722_02355, pdxH.
L-Homoserine <=> O-Phospho-L-homoserine. ATP + L-Homoserine <=> ADP + O-Phospho-L-homoserine (R01771, EC 2.7.1.39). Catalysed by homoserine kinase: thrB (QR722_15225).
O-Phospho-L-homoserine <=> L-Threonine. O-Phospho-L-homoserine + H2O <=> L-Threonine + Orthophosphate (R01466, EC 4.2.3.1). Catalysed by threonine synthase: thrC (QR722_15220).
L-Homoserine <=> L-Aspartate 4-semialdehyde. L-Homoserine + NAD+ <=> L-Aspartate 4-semialdehyde + NADH + H+ (R01773, EC 1.1.1.3). Catalysed by bifunctional aspartokinase / homoserine dehydrogenase 1: thrA.
L-Homoserine <=> L-Aspartate 4-semialdehyde. L-Homoserine + NADP+ <=> L-Aspartate 4-semialdehyde + NADPH + H+ (R01775, EC 1.1.1.3). Catalysed by bifunctional aspartokinase / homoserine dehydrogenase 1: thrA.
L-Homoserine <=> O-Succinyl-L-homoserine. Succinyl-CoA + L-Homoserine <=> CoA + O-Succinyl-L-homoserine (R01777, EC 2.3.1.46). Catalysed by homoserine O-acetyltransferase/O-succinyltransferase: QR722_11845; homoserine O-succinyltransferase/O-acetyltransferase: metA (QR722_13705).
L-Rhamnose <=> L-Rhamnulose (R02437, EC 5.3.1.14). Catalysed by L-rhamnose isomerase / sugar isomerase: rhaI (QR722_01230).
N-Succinyl-LL-2,6-diaminoheptanedioate <=> LL-2,6-Diaminoheptanedioate. N-Succinyl-LL-2,6-diaminoheptanedioate + H2O <=> Succinate + LL-2,6-Diaminoheptanedioate (R02734, EC 3.5.1.18). Catalysed by succinyl-diaminopimelate desuccinylase: dapE (QR722_11480).
LL-2,6-Diaminoheptanedioate <=> meso-2,6-Diaminoheptanedioate (R02735, EC 5.1.1.7). Catalysed by diaminopimelate epimerase: dapF (QR722_01090).
meso-2,6-Diaminoheptanedioate <=> L-Lysine. meso-2,6-Diaminoheptanedioate <=> L-Lysine + CO2 (R00451, EC 4.1.1.20). Catalysed by diaminopimelate decarboxylase: lysA (QR722_01095), QR722_14135.
Vanillate <=> 3,4-Dihydroxybenzoate. Vanillate + Oxygen + NADH + H+ <=> 3,4-Dihydroxybenzoate + NAD+ + H2O + Formaldehyde (R05274, EC 1.14.13.82). Catalysed by vanillate monooxygenase: QR722_00590; vanillate monooxygenase ferredoxin subunit: QR722_00585.
Geranoyl-CoA <=> 3-(4-Methylpent-3-en-1-yl)pent-2-enedioyl-CoA. ATP + Geranoyl-CoA + HCO3- <=> ADP + Orthophosphate + 3-(4-Methylpent-3-en-1-yl)pent-2-enedioyl-CoA (R03494, EC 6.4.1.5). Catalysed by geranyl-CoA carboxylase alpha subunit: QR722_12045; geranyl-CoA carboxylase beta subunit: QR722_12055.
3-(4-Methylpent-3-en-1-yl)pent-2-enedioyl-CoA <=> 3-Hydroxy-3-(4-methylpent-3-en-1-yl)glutaryl-CoA. 3-Hydroxy-3-(4-methylpent-3-en-1-yl)glutaryl-CoA <=> 3-(4-Methylpent-3-en-1-yl)pent-2-enedioyl-CoA + H2O (R03493, EC 4.2.1.57). Catalysed by isohexenylglutaconyl-CoA hydratase: QR722_12050.
3-Hydroxy-3-(4-methylpent-3-en-1-yl)glutaryl-CoA <=> 7-Methyl-3-oxo-6-octenoyl-CoA. 3-Hydroxy-3-(4-methylpent-3-en-1-yl)glutaryl-CoA <=> 7-Methyl-3-oxo-6-octenoyl-CoA + Acetate (R08090, EC 4.1.3.4). Catalysed by hydroxymethylglutaryl-CoA lyase: QR722_11110.
7-Methyl-3-oxo-6-octenoyl-CoA <=> 5-Methylhex-4-enoyl-CoA + Acetyl-CoA. 7-Methyl-3-oxo-6-octenoyl-CoA + CoA <=> 5-Methylhex-4-enoyl-CoA + Acetyl-CoA (R08091, EC 2.3.1.16). Catalysed by acetyl-CoA acyltransferase: fadI, fadA.
(2E)-5-Methylhexa-2,4-dienoyl-CoA <=> 3-Hydroxy-5-methylhex-4-enoyl-CoA. (2E)-5-Methylhexa-2,4-dienoyl-CoA + H2O <=> 3-Hydroxy-5-methylhex-4-enoyl-CoA (R08093, EC 4.2.1.17). Catalysed by 3-hydroxyacyl-CoA dehydrogenase / enoyl-CoA hydratase / 3-hydroxybutyryl-CoA epimerase: fadJ, QR722_06345; 3-hydroxyacyl-CoA dehydrogenase / enoyl-CoA hydratase / 3-hydroxybutyryl-CoA epimerase / enoyl-CoA isomerase: fadB.
3-Hydroxy-5-methylhex-4-enoyl-CoA <=> 5-Methyl-3-oxo-4-hexenoyl-CoA. 3-Hydroxy-5-methylhex-4-enoyl-CoA + NAD+ <=> 5-Methyl-3-oxo-4-hexenoyl-CoA + NADH + H+ (R08094, EC 1.1.1.35). Catalysed by 3-hydroxyacyl-CoA dehydrogenase / enoyl-CoA hydratase / 3-hydroxybutyryl-CoA epimerase: fadJ, QR722_06345; 3-hydroxyacyl-CoA dehydrogenase / enoyl-CoA hydratase / 3-hydroxybutyryl-CoA epimerase / enoyl-CoA isomerase: fadB.
5-Methyl-3-oxo-4-hexenoyl-CoA <=> 3-Methylcrotonyl-CoA. 5-Methyl-3-oxo-4-hexenoyl-CoA + CoA <=> 3-Methylcrotonyl-CoA + Acetyl-CoA (R08095, EC 2.3.1.16). Catalysed by acetyl-CoA acyltransferase: fadI, fadA.
O-Phospho-L-serine <=> 3-Phosphonooxypyruvate. O-Phospho-L-serine + 2-Oxoglutarate <=> 3-Phosphonooxypyruvate + L-Glutamate (R04173, EC 2.6.1.52). Catalysed by phosphoserine aminotransferase: serC (QR722_09060).
2,3,4,5-Tetrahydrodipicolinate <=> (2S,4S)-4-Hydroxy-2,3,4,5-tetrahydrodipicolinate. 2,3,4,5-Tetrahydrodipicolinate + NAD+ + H2O <=> (2S,4S)-4-Hydroxy-2,3,4,5-tetrahydrodipicolinate + NADH + H+ (R04198, EC 1.17.1.8). Catalysed by 4-hydroxy-tetrahydrodipicolinate reductase: dapB (QR722_11785).
2,3,4,5-Tetrahydrodipicolinate <=> (2S,4S)-4-Hydroxy-2,3,4,5-tetrahydrodipicolinate. 2,3,4,5-Tetrahydrodipicolinate + NADP+ + H2O <=> (2S,4S)-4-Hydroxy-2,3,4,5-tetrahydrodipicolinate + NADPH + H+ (R04199, EC 1.17.1.8). Catalysed by 4-hydroxy-tetrahydrodipicolinate reductase: dapB.
Protoanemonin <=> cis-Acetylacrylate. Protoanemonin + H2O <=> cis-Acetylacrylate (R05510, EC 3.1.1.45). Catalysed by carboxymethylenebutenolidase: QR722_11055.
2-Hydroxy-2-hydropyrone-4,6-dicarboxylate <=> 2-Pyrone-4,6-dicarboxylate. 2-Hydroxy-2-hydropyrone-4,6-dicarboxylate + NAD+ <=> 2-Pyrone-4,6-dicarboxylate + NADH + H+ (R04278, EC 1.1.1.312). Catalysed by 2-hydroxy-4-carboxymuconate semialdehyde hemiacetal dehydrogenase: QR722_00535.
2-Pyrone-4,6-dicarboxylate <=> (1E)-4-Oxobut-1-ene-1,2,4-tricarboxylate. 2-Pyrone-4,6-dicarboxylate + H2O <=> (1E)-4-Oxobut-1-ene-1,2,4-tricarboxylate (R04277, EC 3.1.1.57). Catalysed by 2-pyrone-4,6-dicarboxylate lactonase: QR722_00520.
2-Hydroxy-2-hydropyrone-4,6-dicarboxylate <=> 2-Pyrone-4,6-dicarboxylate. 2-Hydroxy-2-hydropyrone-4,6-dicarboxylate + NADP+ <=> 2-Pyrone-4,6-dicarboxylate + NADPH + H+ (R04279, EC 1.1.1.312). Catalysed by 2-hydroxy-4-carboxymuconate semialdehyde hemiacetal dehydrogenase: QR722_00535.
2,3,4,5-Tetrahydrodipicolinate <=> N-Succinyl-2-L-amino-6-oxoheptanedioate. Succinyl-CoA + 2,3,4,5-Tetrahydrodipicolinate + H2O <=> CoA + N-Succinyl-2-L-amino-6-oxoheptanedioate (R04365, EC 2.3.1.117). Catalysed by 2,3,4,5-tetrahydropyridine-2,6-dicarboxylate N-succinyltransferase: dapD (QR722_14510).
N-Succinyl-LL-2,6-diaminoheptanedioate <=> N-Succinyl-2-L-amino-6-oxoheptanedioate. N-Succinyl-LL-2,6-diaminoheptanedioate + 2-Oxoglutarate <=> N-Succinyl-2-L-amino-6-oxoheptanedioate + L-Glutamate (R04475, EC 2.6.1.17). Catalysed by acetylornithine/N-succinyldiaminopimelate aminotransferase: QR722_02885.
4-Carboxy-4-hydroxy-2-oxoadipate <=> (1E,3E)-4-Hydroxybuta-1,3-diene-1,2,4-tricarboxylate. 4-Carboxy-4-hydroxy-2-oxoadipate <=> (1E)-4-Oxobut-1-ene-1,2,4-tricarboxylate + H2O (R04478, EC 4.2.1.83). Catalysed by 4-oxalmesaconate hydratase: QR722_00515.
(1E,3E)-4-Hydroxybuta-1,3-diene-1,2,4-tricarboxylate <=> (1E)-4-Oxobut-1-ene-1,2,4-tricarboxylate. (1E)-4-Oxobut-1-ene-1,2,4-tricarboxylate <=> (1E,3E)-4-Hydroxybuta-1,3-diene-1,2,4-tricarboxylate (R07839, EC 5.3.2.8). Catalysed by 4-oxalomesaconate tautomerase: QR722_00510.
cis-4-Carboxymethylenebut-2-en-4-olide <=> 2-Maleylacetate. cis-4-Carboxymethylenebut-2-en-4-olide + H2O <=> 2-Maleylacetate (R03893, EC 3.1.1.45). Catalysed by carboxymethylenebutenolidase: QR722_11055.
1,2-Dichloroethane <=> 2-Chloroethanol. 1,2-Dichloroethane + H2O <=> 2-Chloroethanol + Hydrochloric acid (R05284, EC 3.8.1.5). Catalysed by haloalkane dehalogenase: QR722_06805.
Chloroacetaldehyde <=> Chloroacetic acid. Chloroacetaldehyde + NAD+ + H2O <=> Chloroacetic acid + NADH + H+ (R05286, EC 1.2.1.3). Catalysed by aldehyde dehydrogenase (NAD+): QR722_17350.
trans-1,3-Dichloropropene <=> trans-3-Chloro-2-propene-1-ol. trans-1,3-Dichloropropene + H2O <=> trans-3-Chloro-2-propene-1-ol + Hydrochloric acid (R05367, EC 3.8.1.5). Catalysed by haloalkane dehalogenase: QR722_06805.
trans-3-Chloro-2-propene-1-ol <=> trans-3-Chloroallyl aldehyde. trans-3-Chloro-2-propene-1-ol + NAD+ <=> trans-3-Chloroallyl aldehyde + NADH + H+ (R05233, EC 1.1.1.1). Catalysed by S-(hydroxymethyl)glutathione dehydrogenase / alcohol dehydrogenase: QR722_05390; alcohol dehydrogenase, propanol-preferring: adhP.
trans-3-Chloroallyl aldehyde <=> trans-3-Chloroacrylic acid. trans-3-Chloroallyl aldehyde + H2O <=> trans-3-Chloroacrylic acid + 2 H+ (R05237, EC 1.2.1.3). Catalysed by aldehyde dehydrogenase (NAD+): QR722_17350.
cis-1,3-Dichloropropene <=> cis-3-Chloro-2-propene-1-ol. cis-1,3-Dichloropropene + H2O <=> cis-3-Chloro-2-propene-1-ol + Hydrochloric acid (R05368, EC 3.8.1.5). Catalysed by haloalkane dehalogenase: QR722_06805.
cis-3-Chloro-2-propene-1-ol <=> cis-3-Chloroallyl aldehyde. cis-3-Chloro-2-propene-1-ol + NAD+ <=> cis-3-Chloroallyl aldehyde + NADH + H+ (R05234, EC 1.1.1.1). Catalysed by S-(hydroxymethyl)glutathione dehydrogenase / alcohol dehydrogenase: QR722_05390; alcohol dehydrogenase, propanol-preferring: adhP.
cis-3-Chloroallyl aldehyde <=> cis-3-Chloroacrylic acid. cis-3-Chloroallyl aldehyde + H2O <=> cis-3-Chloroacrylic acid + 2 H+ (R05238, EC 1.2.1.3). Catalysed by aldehyde dehydrogenase (NAD+): QR722_17350.
1,3,4,6-Tetrachloro-1,4-cyclohexadiene <=> 2,4,5-Trichloro-2,5-cyclohexadiene-1-ol. 1,3,4,6-Tetrachloro-1,4-cyclohexadiene + H2O <=> 2,4,5-Trichloro-2,5-cyclohexadiene-1-ol + Hydrochloric acid (R05369, EC 3.8.1.5). Catalysed by haloalkane dehalogenase: QR722_06805.
2,4,5-Trichloro-2,5-cyclohexadiene-1-ol <=> 2,5-Dichloro-2,5-cyclohexadiene-1,4-diol. 2,4,5-Trichloro-2,5-cyclohexadiene-1-ol + H2O <=> 2,5-Dichloro-2,5-cyclohexadiene-1,4-diol + Hydrochloric acid (R05370, EC 3.8.1.5). Catalysed by haloalkane dehalogenase: QR722_06805.
Benzoylacetyl-CoA <=> Benzoyl-CoA. Benzoylacetyl-CoA + CoA <=> Benzoyl-CoA + Acetyl-CoA (R05506, EC 2.3.1.16). Catalysed by acetyl-CoA acyltransferase: fadI, fadA.
cis-2-Chloro-4-carboxymethylenebut-2-en-1,4-olide <=> 2-Chloromaleylacetate. cis-2-Chloro-4-carboxymethylenebut-2-en-1,4-olide + H2O <=> 2-Chloromaleylacetate (R05511, EC 3.1.1.45). Catalysed by carboxymethylenebutenolidase: QR722_11055.
trans-4-Carboxymethylenebut-2-en-4-olide <=> 2-Maleylacetate. trans-4-Carboxymethylenebut-2-en-4-olide + H2O <=> 2-Maleylacetate (R06838, EC 3.1.1.45). Catalysed by carboxymethylenebutenolidase: QR722_11055.
D-Mannonate <=> 2-Dehydro-3-deoxy-D-gluconate. D-Mannonate <=> 2-Dehydro-3-deoxy-D-gluconate + H2O (R05606, EC 4.2.1.8). Catalysed by mannonate dehydratase: QR722_00480.
2,5-Dichloro-carboxymethylenebut-2-en-4-olide <=> 2,5-Dichloro-4-oxohex-2-enedioate. 2,5-Dichloro-carboxymethylenebut-2-en-4-olide + H2O <=> 2,5-Dichloro-4-oxohex-2-enedioate (R06835, EC 3.1.1.45). Catalysed by carboxymethylenebutenolidase: QR722_11055.
1-Hydroxymethylnaphthalene <=> 1-Naphthaldehyde. 1-Hydroxymethylnaphthalene + NAD+ <=> 1-Naphthaldehyde + NADH + H+ (R06917, EC 1.1.1.1). Catalysed by S-(hydroxymethyl)glutathione dehydrogenase / alcohol dehydrogenase: QR722_05390; alcohol dehydrogenase, propanol-preferring: adhP.
(2-Naphthyl)methanol <=> 2-Naphthaldehyde. (2-Naphthyl)methanol + NAD+ <=> 2-Naphthaldehyde + NADH + H+ (R06927, EC 1.1.1.1). Catalysed by S-(hydroxymethyl)glutathione dehydrogenase / alcohol dehydrogenase: QR722_05390; alcohol dehydrogenase, propanol-preferring: adhP.
2-Phenylacetamide <=> Phenylacetic acid. 2-Phenylacetamide + H2O <=> Phenylacetic acid + Ammonia (R02540, EC 3.5.1.4). Catalysed by amidase: QR722_09435.
beta-1,2,3,4,5,6-Hexachlorocyclohexane <=> beta-2,3,4,5,6-Pentachlorocyclohexanol. beta-1,2,3,4,5,6-Hexachlorocyclohexane + H2O <=> beta-2,3,4,5,6-Pentachlorocyclohexanol + Hydrochloric acid (R07669, EC 3.8.1.5). Catalysed by haloalkane dehalogenase: QR722_06805.
beta-2,3,4,5,6-Pentachlorocyclohexanol <=> beta-2,3,5,6-Tetrachloro-1,4-cyclohexanediol. beta-2,3,4,5,6-Pentachlorocyclohexanol + H2O <=> beta-2,3,5,6-Tetrachloro-1,4-cyclohexanediol + Hydrochloric acid (R07670, EC 3.8.1.5). Catalysed by haloalkane dehalogenase: QR722_06805.
Benzamide <=> Benzoate. Benzamide + H2O <=> Benzoate + Ammonia (R05590, EC 3.5.1.4). Catalysed by amidase: QR722_09435.
Trinitrotoluene <=> 4-Hydroxylamino-2,6-dinitrotoluene. Trinitrotoluene + 2 NADPH + 2 H+ <=> 4-Hydroxylamino-2,6-dinitrotoluene + 2 NADP+ + H2O (R08014, EC 1.-.-.-). Catalysed by N-ethylmaleimide reductase: QR722_14630.
Trinitrotoluene <=> 4-Hydroxylamino-2,6-dinitrotoluene. Trinitrotoluene + 2 NADH + 2 H+ <=> 4-Hydroxylamino-2,6-dinitrotoluene + 2 NAD+ + H2O (R08017, EC 1.-.-.-). Catalysed by N-ethylmaleimide reductase: QR722_14630.
Trinitrotoluene <=> 2-Hydroxylamino-4,6-dinitrotoluene. Trinitrotoluene + 2 NADH + 2 H+ <=> 2-Hydroxylamino-4,6-dinitrotoluene + 2 NAD+ + H2O (R08042, EC 1.-.-.-). Catalysed by N-ethylmaleimide reductase: QR722_14630.
Links (R)-(+)-Citronellal and Citronellate. (R)-(+)-Citronellal + NAD+ + H2O <=> Citronellate + NADH + H+ (R08087, EC 1.2.1.-). Catalysed by citronellol/citronellal dehydrogenase: QR722_12035.
Citronellyl-CoA <=> Geranoyl-CoA. Citronellyl-CoA + Acceptor <=> Geranoyl-CoA + Reduced acceptor (R08089, EC 1.3.99.-). Catalysed by citronellyl-CoA dehydrogenase: QR722_12065.
Links (S)-(-)-Citronellal and Citronellate. (S)-(-)-Citronellal + NAD+ + H2O <=> Citronellate + NADH + H+ (R08096, EC 1.2.1.-). Catalysed by citronellol/citronellal dehydrogenase: QR722_12035.
5-Fluoromuconolactone <=> 2-Maleylacetate. 5-Fluoromuconolactone + H2O <=> 2-Maleylacetate + Hydrofluoric acid (R08120, EC 3.1.1.45). Catalysed by carboxymethylenebutenolidase: QR722_11055.
4-Fluoromuconolactone <=> 2-Maleylacetate. 4-Fluoromuconolactone + H2O <=> 2-Maleylacetate + Hydrofluoric acid (R08121, EC 3.1.1.45). Catalysed by carboxymethylenebutenolidase: QR722_11055.
2,3,5-Trichlorodienelactone <=> 2,3,5-Trichloromaleylacetate. 2,3,5-Trichlorodienelactone + H2O <=> 2,3,5-Trichloromaleylacetate (R09136, EC 3.1.1.45). Catalysed by carboxymethylenebutenolidase: QR722_11055.
3-Chloro-2-methyldienelactone <=> 3-Chloro-2-methylmaleylacetate. 3-Chloro-2-methyldienelactone + H2O <=> 3-Chloro-2-methylmaleylacetate (R09220, EC 3.1.1.45). Catalysed by carboxymethylenebutenolidase: QR722_11055.
2-Chloro-5-methyl-cis-dienelactone <=> 2-Chloro-5-methylmaleylacetate. 2-Chloro-5-methyl-cis-dienelactone + H2O <=> 2-Chloro-5-methylmaleylacetate (R09222, EC 3.1.1.45). Catalysed by carboxymethylenebutenolidase: QR722_11055.
3-O-Methylgallate <=> 2-Pyrone-4,6-dicarboxylate. 3-O-Methylgallate + Oxygen <=> 2-Pyrone-4,6-dicarboxylate + Methanol (R04280, EC 1.13.11.8). Catalysed by protocatechuate 4,5-dioxygenase, alpha chain: ligA; protocatechuate 4,5-dioxygenase, beta chain: QR722_00530.
Gallate <=> (1E)-4-Oxobut-1-ene-1,2,4-tricarboxylate. Gallate + Oxygen <=> (1E)-4-Oxobut-1-ene-1,2,4-tricarboxylate (R09565, EC 1.13.11.8). Catalysed by protocatechuate 4,5-dioxygenase, alpha chain: ligA; protocatechuate 4,5-dioxygenase, beta chain: QR722_00530.
3-O-Methylgallate <=> 4-Carboxy-2-hydroxy-6-methoxy-6-oxohexa-2,4-dienoate. 3-O-Methylgallate + Oxygen <=> 4-Carboxy-2-hydroxy-6-methoxy-6-oxohexa-2,4-dienoate (R09272, EC 1.13.11.8). Catalysed by protocatechuate 4,5-dioxygenase, alpha chain: ligA; protocatechuate 4,5-dioxygenase, beta chain: QR722_00530.
Links beta-Citronellol and (R)-(+)-Citronellal. beta-Citronellol + NAD+ <=> (R)-(+)-Citronellal + NADH + H+ (R10125, EC 1.1.1.-). Catalysed by citronellol/citronellal dehydrogenase: QR722_12035.
Links (-)-Citronellol and (S)-(-)-Citronellal. (-)-Citronellol + NAD+ <=> (S)-(-)-Citronellal + NADH + H+ (R10126, EC 1.1.1.-). Catalysed by citronellol/citronellal dehydrogenase: QR722_12035.
Oxamate <=> Ammonia + Oxalate. Oxamate + H2O <=> Oxalate + Ammonia (R11617, EC 3.5.1.126). Catalysed by oxamate amidohydrolase: QR722_09430.
3,24-Dioxocholest-4-en-26-oyl-CoA <=> 3-Oxochol-4-en-24-oyl-CoA. 3,24-Dioxocholest-4-en-26-oyl-CoA + CoA <=> 3-Oxochol-4-en-24-oyl-CoA + Propanoyl-CoA (R13467, EC 2.3.1.16). Catalysed by acetyl-CoA acyltransferase: fadI, fadA.
3,22-Dioxochol-4-en-24-oyl-CoA <=> 3-Oxopregnene-20-carboxyl-CoA. 3,22-Dioxochol-4-en-24-oyl-CoA + CoA <=> 3-Oxopregnene-20-carboxyl-CoA + Acetyl-CoA (R13471, EC 2.3.1.16). Catalysed by acetyl-CoA acyltransferase: fadI, fadA.
3-[(3aS,4S,5R,7aS)-5-Hydroxy-7a-methyl-1-oxooctahydro-1H-inden-4-yl]-3-oxopropanoyl-CoA <=> (3aS,4S,5R,7aS)-5-Hydroxy-7a-methyl-1-oxooctahydro-1H-indene-4-carboxyl-CoA + Acetyl-CoA. 3-[(3aS,4S,5R,7aS)-5-Hydroxy-7a-methyl-1-oxooctahydro-1H-inden-4-yl]-3-oxopropanoyl-CoA + CoA <=> (3aS,4S,5R,7aS)-5-Hydroxy-7a-methyl-1-oxooctahydro-1H-indene-4-carboxyl-CoA + Acetyl-CoA (R13479, EC 2.3.1.16). Catalysed by acetyl-CoA acyltransferase: fadI, fadA.
9-Carboxy-6-methyl-3,7-dioxononanoyl-CoA <=> 7-Carboxy-4-methyl-5-oxoheptanoyl-CoA. 9-Carboxy-6-methyl-3,7-dioxononanoyl-CoA + CoA <=> 7-Carboxy-4-methyl-5-oxoheptanoyl-CoA + Acetyl-CoA (R13483, EC 2.3.1.16). Catalysed by acetyl-CoA acyltransferase: fadI, fadA.

[Other genes on the map]
fdx (QR722_05560): ISC system 2Fe-2S type ferredoxin [K04755]
QR722_00735: p-hydroxycinnamoyl CoA hydratase/lyase [K18383; EC 4.1.2.61]

The pathway described above: Microbial metabolism in diverse environments - Aliiglaciecola sp. LCG003
KEGG pathway alii01120

[Modules complete in this genome]
Pentose phosphate pathway (Pentose phosphate cycle) (M00004)
Pentose phosphate pathway, oxidative phase, glucose-6P => ribulose-5P (M00006)
Pentose phosphate pathway, non-oxidative phase, fructose-6P => ribose-5P (M00007)
Entner-Doudoroff pathway, glucose-6P => glyceraldehyde-3P + pyruvate (M00008)
Assimilatory sulfate reduction, sulfate => H2S (M00176)
CAM (Crassulacean acid metabolism), dark (M00168)
Methylcitrate cycle (M00982)
